Transport, periplasmatic in Acinetobacter baumannii AB 908 12 (part 2 of 2)
Subsystem of AGORA2 Acinetobacter baumannii AB 908 12, a genome-scale metabolic model of Acinetobacter baumannii AB 908 12, version 2.01. It holds 305 reactions.

150. Glycylproline diffusion extracellular to periplasm
   Glycylproline [extracellular space] <=> Glycylproline [periplasm]

151. Glycyl-L-proline transport via ABC system, periplasmatic
   ATP [cytosol] + Glycylproline [periplasm] + H2O [cytosol] => ADP [cytosol] + Glycylproline [cytosol] + H+ [cytosol] + phosphate [cytosol]

152. Glycyl-L-tyrosine diffusion extracellular to periplasm
   Glycyl-L-tyrosine [extracellular space] <=> Glycyl-L-tyrosine [periplasm]

153. Glycyl-L-tyrosine transport via ABC system, periplasmatic
   ATP [cytosol] + Glycyl-L-tyrosine [periplasm] + H2O [cytosol] => ADP [cytosol] + Glycyl-L-tyrosine [cytosol] + H+ [cytosol] + phosphate [cytosol]

154. Glycine diffusion extracellular to periplasm
   Glycine [extracellular space] <=> Glycine [periplasm]

155. Glycine Reversible Transport via Proton Symport, periplasmatic
   Glycine [periplasm] + H+ [periplasm] <=> Glycine [cytosol] + H+ [cytosol]

156. Water diffusion extracellular to periplasm
   H2O [extracellular space] <=> H2O [periplasm]

157. H2O Transport via Diffusion, periplasmatic
   H2O [periplasm] <=> H2O [cytosol]

158. Malonate diffusion extracellular to periplasm
   Malonate [extracellular space] <=> Malonate [periplasm]

159. Transport of malonate [extraorganism-cytosol](secondary symport), periplasmatic
   Malonate [periplasm] + Sodium [periplasm] <=> Malonate [cytosol] + Sodium [cytosol]

160. Hexadecanoate (n-C16:0) diffusion extracellular to periplasm
   Hexadecanoate (n-C16:0) [extracellular space] <=> Hexadecanoate (n-C16:0) [periplasm]

161. Hexadecanoate transport via proton symport, periplasmatic
   H+ [periplasm] + Hexadecanoate (n-C16:0) [periplasm] => H+ [cytosol] + Hexadecanoate (n-C16:0) [cytosol]

162. hexanesulfonate diffusion extracellular to periplasm
   hexanesulfonate [extracellular space] <=> hexanesulfonate [periplasm]

163. hexanesulfonate transport via ABC system, periplasmatic
   ATP [cytosol] + H2O [cytosol] + hexanesulfonate [periplasm] => ADP [cytosol] + H+ [cytosol] + hexanesulfonate [cytosol] + phosphate [cytosol]

164. Mercury (Hg+2) ABC transporter, periplasmatic
   ATP [cytosol] + H2O [cytosol] + Hg2+ [cytosol] => ADP [cytosol] + H+ [cytosol] + Hg2+ [periplasm] + phosphate [cytosol]

165. Hg2+ diffusion extracellular to periplasm
   Hg2+ [extracellular space] <=> Hg2+ [periplasm]

166. L-histidine diffusion extracellular to periplasm
   L-histidine [extracellular space] <=> L-histidine [periplasm]

167. Transport of L-Histidine by Y+ Transporter, periplasmatic
   L-histidine [cytosol] <=> L-histidine [periplasm]

168. L-histidine transport via ABC system, periplasmatic, EC 3.6.3.21
   ATP [cytosol] + H2O [cytosol] + L-histidine [periplasm] => ADP [cytosol] + H+ [cytosol] + L-histidine [cytosol] + phosphate [cytosol]

169. L histidine transport in via proton symport, periplasmatic
   H+ [periplasm] + L-histidine [periplasm] => H+ [cytosol] + L-histidine [cytosol]

170. Hypoxanthine diffusion extracellular to periplasm
   Hypoxanthine [extracellular space] <=> Hypoxanthine [periplasm]

171. Hypoxanthine Transport, periplasmatic
   Hypoxanthine [periplasm] <=> Hypoxanthine [cytosol]

172. proton diffusion extracellular to periplasm
   H+ [extracellular space] <=> H+ [periplasm]

173. L-isoleucine diffusion extracellular to periplasm
   L-isoleucine [extracellular space] <=> L-isoleucine [periplasm]

174. L-isoleucine reversible transport via proton symport, periplasmatic
   H+ [periplasm] + L-isoleucine [periplasm] <=> H+ [cytosol] + L-isoleucine [cytosol]

175. Isethionic acid diffusion extracellular to periplasm
   Isethionic acid [extracellular space] <=> Isethionic acid [periplasm]

176. isethionate transport via ABC system, periplasmatic
   ATP [cytosol] + H2O [cytosol] + Isethionic acid [periplasm] => ADP [cytosol] + H+ [cytosol] + Isethionic acid [cytosol] + phosphate [cytosol]

177. D-lactate diffusion extracellular to periplasm
   D-lactate [extracellular space] <=> D-lactate [periplasm]

178. D-Lactate Transport via Proton Symport, periplasmatic
   H+ [periplasm] + D-lactate [periplasm] <=> H+ [cytosol] + D-lactate [cytosol]

179. L-lactate diffusion extracellular to periplasm
   L-lactate [extracellular space] <=> L-lactate [periplasm]

180. L-Lactate Reversible Transport via Proton Symport, periplasmatic
   H+ [periplasm] + L-lactate [periplasm] <=> H+ [cytosol] + L-lactate [cytosol]

181. L-cysteate(1-) diffusion extracellular to periplasm
   L-cysteate(1-) [extracellular space] <=> L-cysteate(1-) [periplasm]

182. L-cysteate transport via ABC system, periplasmatic
   L-cysteate(1-) [periplasm] + ATP [cytosol] + H2O [cytosol] => L-cysteate(1-) [cytosol] + ADP [cytosol] + H+ [cytosol] + phosphate [cytosol]

183. L-leucine diffusion extracellular to periplasm
   L-leucine [extracellular space] <=> L-leucine [periplasm]

184. L-leucine reversible transport via proton symport, periplasmatic
   H+ [periplasm] + L-leucine [periplasm] <=> H+ [cytosol] + L-leucine [cytosol]

185. L-lysine diffusion extracellular to periplasm
   L-lysine [extracellular space] <=> L-lysine [periplasm]

186. L-lysine transport out via proton antiport (cytoplasm to extracellular), periplasmatic
   H+ [periplasm] + L-lysine [cytosol] => H+ [cytosol] + L-lysine [periplasm]

187. Maltose diffusion extracellular to periplasm
   Maltose [extracellular space] <=> Maltose [periplasm]

188. maltose transport via PEP:Pyr PTS, periplasmatic
   Maltose [periplasm] + Phosphoenolpyruvate [cytosol] => Maltose 6-phosphate [cytosol] + Pyruvate [cytosol]

189. (S)-malate(2-) diffusion extracellular to periplasm
   L-malate [extracellular space] <=> L-malate [periplasm]

190. Malate transport via proton symport (2 H), periplasmatic
   2 H+ [periplasm] + L-malate [periplasm] => 2 H+ [cytosol] + L-malate [cytosol]

191. L-malate reversible transport via proton symport, periplasmatic
   H+ [periplasm] + L-malate [periplasm] <=> H+ [cytosol] + L-malate [cytosol]

192. D-Mannose diffusion extracellular to periplasm
   D-Mannose [extracellular space] <=> D-Mannose [periplasm]

193. D-mannose transport via PEP:Pyr PTS, periplasmatic
   D-Mannose [periplasm] + Phosphoenolpyruvate [cytosol] => D-Mannose 6-phosphate [cytosol] + Pyruvate [cytosol]

194. methanol diffusion extracellular to periplasm
   methanol [extracellular space] <=> methanol [periplasm]

195. Methanol Diffusion, periplasmatic
   methanol [periplasm] <=> methanol [cytosol]

196. L-methionyl-L-alanine diffusion extracellular to periplasm
   L-methionyl-L-alanine [extracellular space] <=> L-methionyl-L-alanine [periplasm]

197. L-methionyl-L-alanine transport via ABC system, periplasmatic
   ATP [cytosol] + H2O [cytosol] + L-methionyl-L-alanine [periplasm] => ADP [cytosol] + H+ [cytosol] + L-methionyl-L-alanine [cytosol] + phosphate [cytosol]

198. L-methionine-R-sulfoxide diffusion extracellular to periplasm
   L-methionine-R-sulfoxide [extracellular space] <=> L-methionine-R-sulfoxide [periplasm]

199. L-methionine R-oxide transport via ABC system, periplasmatic
   ATP [cytosol] + H2O [cytosol] + L-methionine-R-sulfoxide [periplasm] => ADP [cytosol] + H+ [cytosol] + L-methionine-R-sulfoxide [cytosol] + phosphate [cytosol]

200. L-Methionine Sulfoxide diffusion extracellular to periplasm
   L-Methionine Sulfoxide [extracellular space] <=> L-Methionine Sulfoxide [periplasm]

201. L-methionine S-oxide transport via ABC system, periplasmatic
   ATP [cytosol] + H2O [cytosol] + L-Methionine Sulfoxide [periplasm] => ADP [cytosol] + H+ [cytosol] + L-Methionine Sulfoxide [cytosol] + phosphate [cytosol]

202. D-Methionine diffusion extracellular to periplasm
   D-Methionine [extracellular space] <=> D-Methionine [periplasm]

203. D-methionine transport via ABC system, periplasmatic
   ATP [cytosol] + H2O [cytosol] + D-Methionine [periplasm] => ADP [cytosol] + H+ [cytosol] + D-Methionine [cytosol] + phosphate [cytosol]

204. L-methionine diffusion extracellular to periplasm
   L-methionine [extracellular space] <=> L-methionine [periplasm]

205. L-methionine transport via ABC system, periplasmatic
   ATP [cytosol] + H2O [cytosol] + L-methionine [periplasm] => ADP [cytosol] + H+ [cytosol] + L-methionine [cytosol] + phosphate [cytosol]

206. magnesium diffusion extracellular to periplasm
   magnesium [extracellular space] <=> magnesium [periplasm]

207. magnesium transport via ABC system, periplasmatic
   ATP [cytosol] + H2O [cytosol] + magnesium [periplasm] => ADP [cytosol] + H+ [cytosol] + magnesium [cytosol] + phosphate [cytosol]

208. magnesium transport in/out via permease (no H+), periplasmatic
   magnesium [cytosol] <=> magnesium [periplasm]

209. Menaquinone Secretion/ Uptake (Menaquinone 8), periplasmatic
   Menaquinone 8 [cytosol] <=> Menaquinone 8 [periplasm]

210. Menaquinone 8 diffusion extracellular to periplasm
   Menaquinone 8 [extracellular space] <=> Menaquinone 8 [periplasm]

211. Mn2+ diffusion extracellular to periplasm
   Mn2+ [extracellular space] <=> Mn2+ [periplasm]

212. manganese transport in via proton symport, periplasmatic
   H+ [periplasm] + Mn2+ [periplasm] => H+ [cytosol] + Mn2+ [cytosol]

213. D-Mannitol diffusion extracellular to periplasm
   D-Mannitol [extracellular space] <=> D-Mannitol [periplasm]

214. mannitol transport via PEP:Pyr PTS, periplasmatic
   D-Mannitol [periplasm] + Phosphoenolpyruvate [cytosol] => D-Mannitol 1-phosphate [cytosol] + Pyruvate [cytosol]

215. 3-(n-Morpholino)Propanesulfonic Acid diffusion extracellular to periplasm
   3-(n-Morpholino)Propanesulfonic Acid [extracellular space] <=> 3-(n-Morpholino)Propanesulfonic Acid [periplasm]

216. MOPS transport via ABC system, periplasmatic
   ATP [cytosol] + H2O [cytosol] + 3-(n-Morpholino)Propanesulfonic Acid [periplasm] => ADP [cytosol] + H+ [cytosol] + 3-(n-Morpholino)Propanesulfonic Acid [cytosol] + phosphate [cytosol]

217. methanesulfonate diffusion extracellular to periplasm
   methanesulfonate [extracellular space] <=> methanesulfonate [periplasm]

218. methanesulfonate transport via ABC system (periplasm), periplasmatic
   ATP [cytosol] + H2O [cytosol] + methanesulfonate [periplasm] => ADP [cytosol] + H+ [cytosol] + methanesulfonate [cytosol] + phosphate [cytosol]

219. Sodium diffusion extracellular to periplasm
   Sodium [extracellular space] <=> Sodium [periplasm]

220. Nicotinate diffusion extracellular to periplasm
   Nicotinate [extracellular space] <=> Nicotinate [periplasm]

221. Uptake of Nicotinic Acid , periplasmatic
   Nicotinate [periplasm] => Nicotinate [cytosol]

222. Nitrosochloramphenicol diffusion extracellular to periplasm
   Nitrosochloramphenicol [extracellular space] <=> Nitrosochloramphenicol [periplasm]

223. Nitrosochloramphenicol transport, reversible, hypothetical reaction, periplasmatic
   Nitrosochloramphenicol [periplasm] <=> Nitrosochloramphenicol [cytosol]

224. Transport of Ammonium ion, periplasmatic
   Ammonium [periplasm] <=> Ammonium [cytosol]

225. Ammonium diffusion extracellular to periplasm
   Ammonium [extracellular space] <=> Ammonium [periplasm]

226. Nitrite diffusion extracellular to periplasm
   Nitrite [extracellular space] <=> Nitrite [periplasm]

227. Nitrate diffusion extracellular to periplasm
   Nitrate [extracellular space] <=> Nitrate [periplasm]

228. nitrate transport via ABC system, periplasmatic, EC 3.6.3.26
   ATP [cytosol] + H2O [cytosol] + Nitrate [periplasm] => ADP [cytosol] + H+ [cytosol] + Nitrate [cytosol] + phosphate [cytosol]

229. nitrate transport in via proton symport, periplasmatic
   H+ [periplasm] + Nitrate [periplasm] => H+ [cytosol] + Nitrate [cytosol]

230. Nitrazepam, Benzalin, Neozepam diffusion extracellular to periplasm
   Nitrazepam, Benzalin, Neozepam [extracellular space] <=> Nitrazepam, Benzalin, Neozepam [periplasm]

231. Nitrazepam transport, reversible, hypothetical reaction, periplasmatic
   Nitrazepam, Benzalin, Neozepam [periplasm] <=> Nitrazepam, Benzalin, Neozepam [cytosol]

232. O2 transport in via diffusion, periplasmatic
   O2 [periplasm] => O2 [cytosol]

233. O2 diffusion extracellular to periplasm
   O2 [extracellular space] <=> O2 [periplasm]

234. octadecanoate (n-C18:0) diffusion extracellular to periplasm
   octadecanoate (n-C18:0) [extracellular space] <=> octadecanoate (n-C18:0) [periplasm]

235. Octadecanoate transport via proton symport, periplasmatic
   H+ [periplasm] + octadecanoate (n-C18:0) [periplasm] => H+ [cytosol] + octadecanoate (n-C18:0) [cytosol]

236. Oxalate secretion by diffusion, periplasmatic
   oxalate(2-) [cytosol] => oxalate(2-) [periplasm]

237. oxalate(2-) diffusion extracellular to periplasm
   oxalate(2-) [extracellular space] <=> oxalate(2-) [periplasm]

238. phenylacetate diffusion extracellular to periplasm
   phenylacetate [extracellular space] <=> phenylacetate [periplasm]

239. phenylacetate transport in via proton symporter, periplasmatic
   H+ [periplasm] + phenylacetate [periplasm] <=> H+ [cytosol] + phenylacetate [cytosol]

240. Lead diffusion extracellular to periplasm
   Lead [extracellular space] <=> Lead [periplasm]

241. Lead (Pb+2) ABC transporter, periplasmatic
   ATP [cytosol] + H2O [cytosol] + Lead [cytosol] => ADP [cytosol] + H+ [cytosol] + Lead [periplasm] + phosphate [cytosol]

242. Protoheme diffusion extracellular to periplasm
   Protoheme [extracellular space] <=> Protoheme [periplasm]

243. Heme transport via ABC system, periplasmatic
   ATP [cytosol] + H2O [cytosol] + Protoheme [periplasm] => ADP [cytosol] + H+ [cytosol] + Protoheme [cytosol] + phosphate [cytosol]

244. L-phenylalanine diffusion extracellular to periplasm
   L-phenylalanine [extracellular space] <=> L-phenylalanine [periplasm]

245. L-phenylalanine transport via proton symport, periplasmatic
   H+ [periplasm] + L-phenylalanine [periplasm] => H+ [cytosol] + L-phenylalanine [cytosol]

246. Transport of L-Phenylalanine  via Diffusion, periplasmatic
   L-phenylalanine [periplasm] <=> L-phenylalanine [cytosol]

247. keto-phenylpyruvate diffusion extracellular to periplasm
   keto-phenylpyruvate [extracellular space] <=> keto-phenylpyruvate [periplasm]

248. Phenylpyruvate transport in via proton symport reversible, periplasmatic
   H+ [periplasm] + keto-phenylpyruvate [periplasm] <=> H+ [cytosol] + keto-phenylpyruvate [cytosol]

249. Pimelate diffusion extracellular to periplasm
   Pimelate [extracellular space] <=> Pimelate [periplasm]

250. pimelate transport via diffusion, reversible, periplasmatic
   Pimelate [periplasm] <=> Pimelate [cytosol]

251. phosphate transport via ABC system, periplasmatic
   ATP [cytosol] + H2O [cytosol] + phosphate [periplasm] => ADP [cytosol] + H+ [cytosol] + 2 phosphate [cytosol]

252. PIt6b irreversible, periplasmatic
   H+ [periplasm] + phosphate [periplasm] => H+ [cytosol] + phosphate [cytosol]

253. PIt7ir, periplasmatic
   3 Sodium [periplasm] + phosphate [periplasm] => 3 Sodium [cytosol] + phosphate [cytosol]

254. hydrogenphosphate diffusion extracellular to periplasm
   phosphate [extracellular space] <=> phosphate [periplasm]

255. (R)-Pantothenate diffusion extracellular to periplasm
   (R)-Pantothenate [extracellular space] <=> (R)-Pantothenate [periplasm]

256. Pantothenate sodium symporter, periplasmatic
   Sodium [periplasm] + (R)-Pantothenate [periplasm] => Sodium [cytosol] + (R)-Pantothenate [cytosol]

257. Diphosphate export via proton symport, periplasmatic
   H+ [cytosol] + Diphosphate [cytosol] => H+ [periplasm] + Diphosphate [periplasm]

258. Diphosphate diffusion extracellular to periplasm
   Diphosphate [extracellular space] <=> Diphosphate [periplasm]

259. L-proline diffusion extracellular to periplasm
   L-proline [extracellular space] <=> L-proline [periplasm]

260. Transport of Proline via Pat4, periplasmatic
   L-proline [periplasm] <=> L-proline [cytosol]

261. L-proline transport via ABC system, periplasmatic
   ATP [cytosol] + H2O [cytosol] + L-proline [periplasm] => ADP [cytosol] + H+ [cytosol] + phosphate [cytosol] + L-proline [cytosol]

262. L proline transport in via proton symport, periplasmatic
   H+ [periplasm] + L-proline [periplasm] => H+ [cytosol] + L-proline [cytosol]

263. Na+/Proline-L Symporter, periplasmatic
   Sodium [periplasm] + L-proline [periplasm] => Sodium [cytosol] + L-proline [cytosol]

264. Riboflavin diffusion extracellular to periplasm
   Riboflavin [extracellular space] <=> Riboflavin [periplasm]

265. riboflavin transport in via proton symport reversible, periplasmatic
   H+ [periplasm] + Riboflavin [periplasm] <=> H+ [cytosol] + Riboflavin [cytosol]

266. Salicin diffusion extracellular to periplasm
   Salicin [extracellular space] <=> Salicin [periplasm]

267. salicin transport via PEP:Pyr PTS, periplasmatic
   Phosphoenolpyruvate [cytosol] + Salicin [periplasm] => Pyruvate [cytosol] + Salicin 6-phosphate [cytosol]

268. D-glucitol diffusion extracellular to periplasm
   D-glucitol [extracellular space] <=> D-glucitol [periplasm]

269. D sorbitol transport via PEPPyr PTS, periplasmatic
   Phosphoenolpyruvate [cytosol] + D-glucitol [periplasm] => Pyruvate [cytosol] + D-Sorbitol 6-phosphate [cytosol]

270. D-serine diffusion extracellular to periplasm
   D-serine [extracellular space] <=> D-serine [periplasm]

271. d_Serine transport via proton symport, periplasmatic
   H+ [periplasm] + D-serine [periplasm] <=> H+ [cytosol] + D-serine [cytosol]

272. L-serine diffusion extracellular to periplasm
   L-serine [extracellular space] <=> L-serine [periplasm]

273. L-serine reversible transport via proton symport, periplasmatic
   H+ [periplasm] + L-serine [periplasm] <=> H+ [cytosol] + L-serine [cytosol]

274. sulfate diffusion extracellular to periplasm
   sulfate [extracellular space] <=> sulfate [periplasm]

275. sulfate transport in via proton symport, periplasmatic
   H+ [periplasm] + sulfate [periplasm] <=> H+ [cytosol] + sulfate [cytosol]

276. sulfate transport via ABC system, periplasmatic, EC 3.6.3.25
   ATP [cytosol] + H2O [cytosol] + sulfate [periplasm] => ADP [cytosol] + H+ [cytosol] + phosphate [cytosol] + sulfate [cytosol]

277. Spermidine diffusion extracellular to periplasm
   Spermidine [extracellular space] <=> Spermidine [periplasm]

278. spermidine transport via ABC system, periplasmatic, EC 3.6.3.31
   ATP [cytosol] + H2O [cytosol] + Spermidine [periplasm] => ADP [cytosol] + H+ [cytosol] + phosphate [cytosol] + Spermidine [cytosol]

279. Succinate diffusion extracellular to periplasm
   Succinate [extracellular space] <=> Succinate [periplasm]

280. succinate transport via proton symport (2 H), periplasmatic
   2 H+ [periplasm] + Succinate [periplasm] => 2 H+ [cytosol] + Succinate [cytosol]

281. Succinate transport via diffusion, periplasmatic
   Succinate [cytosol] <=> Succinate [periplasm]

282. Sucrose diffusion extracellular to periplasm
   Sucrose [extracellular space] <=> Sucrose [periplasm]

283. sucrose transport via PEP:Pyr PTS, periplasmatic
   Phosphoenolpyruvate [cytosol] + Sucrose [periplasm] => Pyruvate [cytosol] + Sucrose 6-phosphate [cytosol]

284. sulfoacetate diffusion extracellular to periplasm
   sulfoacetate [extracellular space] <=> sulfoacetate [periplasm]

285. sulfoacetate transport via ABC system, periplasmatic
   ATP [cytosol] + H2O [cytosol] + sulfoacetate [periplasm] => ADP [cytosol] + H+ [cytosol] + phosphate [cytosol] + sulfoacetate [cytosol]

286. Taurine diffusion extracellular to periplasm
   Taurine [extracellular space] <=> Taurine [periplasm]

287. taurine transport via ABC system, periplasmatic, EC 3.6.3.36
   ATP [cytosol] + H2O [cytosol] + Taurine [periplasm] => ADP [cytosol] + H+ [cytosol] + phosphate [cytosol] + Taurine [cytosol]

288. Thiamin diffusion extracellular to periplasm
   Thiamin [extracellular space] <=> Thiamin [periplasm]

289. Thiamine Transport in via Proton Antiport, periplasmatic
   H+ [cytosol] + Thiamin [periplasm] <=> H+ [periplasm] + Thiamin [cytosol]

290. Trehalose diffusion extracellular to periplasm
   Trehalose [extracellular space] <=> Trehalose [periplasm]

291. trehalose transport via PEP:Pyr PTS, periplasmatic, EC 2.7.1.69
   Phosphoenolpyruvate [cytosol] + Trehalose [periplasm] => Pyruvate [cytosol] + alpha,alpha-Trehalose 6-phosphate [cytosol]

292. L-tryptophan diffusion extracellular to periplasm
   L-tryptophan [extracellular space] <=> L-tryptophan [periplasm]

293. L-tryptophan reversible transport via proton symport, periplasmatic
   H+ [periplasm] + L-tryptophan [periplasm] <=> H+ [cytosol] + L-tryptophan [cytosol]

294. thiosulfate(2-) diffusion extracellular to periplasm
   thiosulfate(2-) [extracellular space] <=> thiosulfate(2-) [periplasm]

295. thiosulfate transport via ABC system, periplasmatic, EC 3.6.3.25
   ATP [cytosol] + H2O [cytosol] + thiosulfate(2-) [periplasm] => ADP [cytosol] + H+ [cytosol] + phosphate [cytosol] + thiosulfate(2-) [cytosol]

296. tetradecanoate (n-C14:0) diffusion extracellular to periplasm
   tetradecanoate (n-C14:0) [extracellular space] <=> tetradecanoate (n-C14:0) [periplasm]

297. Tetradecanoate transport via proton symport, periplasmatic
   H+ [periplasm] + tetradecanoate (n-C14:0) [periplasm] => H+ [cytosol] + tetradecanoate (n-C14:0) [cytosol]

298. L-tyrosine diffusion extracellular to periplasm
   L-tyrosine [extracellular space] <=> L-tyrosine [periplasm]

299. L-tyrosine reversible transport via proton symport, periplasmatic
   H+ [periplasm] + L-tyrosine [periplasm] <=> H+ [cytosol] + L-tyrosine [cytosol]

300. uracil diffusion extracellular to periplasm
   uracil [extracellular space] <=> uracil [periplasm]

301. uracil transport in via proton symport, periplasmatic
   H+ [periplasm] + uracil [periplasm] => H+ [cytosol] + uracil [cytosol]

302. L-valine diffusion extracellular to periplasm
   L-valine [extracellular space] <=> L-valine [periplasm]

303. L-valine reversible transport via proton symport, periplasmatic
   H+ [periplasm] + L-valine [periplasm] <=> H+ [cytosol] + L-valine [cytosol]

304. Xanthine diffusion extracellular to periplasm
   Xanthine [extracellular space] <=> Xanthine [periplasm]

305. xanthine transport in via proton symport, periplasmatic
   H+ [periplasm] + Xanthine [periplasm] => H+ [cytosol] + Xanthine [cytosol]